Pathway: Benzoate degradation - Methylobacterium sp. AMS5
KEGG pathway meta00362
Organism: Methylobacterium sp. AMS5 (Prokaryotes > Bacteria > Alphaproteobacteria > Methylobacterium)
Derived from the reference map by orthology, which does not show that the pathway is active here.
Class: Metabolism > Xenobiotics biodegradation and metabolism

Reactions:
  2-Oxo-2,3-dihydrofuran-5-acetate => 3-Oxoadipate. 2-Oxo-2,3-dihydrofuran-5-acetate + H2O <=> 3-Oxoadipate (R02991, EC 3.1.1.24). Catalysed by 3-oxoadipate enol-lactonase / 4-carboxymuconolactone decarboxylase: Y590_19180.
  Cyclohexane-1-carboxylate => trans-4-Hydroxycyclohexanecarboxylate. Cyclohexane-1-carboxylate + 2 Reduced ferredoxin + Oxygen + 2 H+ <=> trans-4-Hydroxycyclohexanecarboxylate + 2 Oxidized ferredoxin + H2O (R13327, EC 1.14.15.40). Catalysed by 3-phenylpropionate/trans-cinnamate dioxygenase ferredoxin reductase component: Y590_03895; ferredoxin, 2Fe-2S: Y590_22775.
  Catechol => 2-Hydroxymuconate semialdehyde. Catechol + Oxygen <=> 2-Hydroxymuconate semialdehyde (R00816, EC 1.13.11.2). Catalysed by catechol 2,3-dioxygenase: Y590_20230.
  3-Oxoadipate => Succinyl-CoA. 3-Oxoadipate + Acetyl-CoA <=> Acetoacetate + Succinyl-CoA (R13360, EC 2.3.1.318). Catalysed by 3-oxoadipate:acetyl-CoA acetyltransferase: Y590_19170, Y590_23975.
  3,4-Dihydroxybenzoate => 3-Carboxy-cis,cis-muconate. 3,4-Dihydroxybenzoate + Oxygen <=> 3-Carboxy-cis,cis-muconate (R01631, EC 1.13.11.3). Catalysed by protocatechuate 3,4-dioxygenase, alpha subunit: Y590_19165; protocatechuate 3,4-dioxygenase, beta subunit: Y590_19160.
  3-Carboxy-cis,cis-muconate => 2-Carboxy-2,5-dihydro-5-oxofuran-2-acetate. 2-Carboxy-2,5-dihydro-5-oxofuran-2-acetate <=> 3-Carboxy-cis,cis-muconate (R03307, EC 5.5.1.2). Catalysed by 3-carboxy-cis,cis-muconate cycloisomerase: Y590_19175.
  2-Carboxy-2,5-dihydro-5-oxofuran-2-acetate <=> 2-Oxo-2,3-dihydrofuran-5-acetate. 2-Carboxy-2,5-dihydro-5-oxofuran-2-acetate <=> 2-Oxo-2,3-dihydrofuran-5-acetate + CO2 (R03470, EC 4.1.1.44). Catalysed by 3-oxoadipate enol-lactonase / 4-carboxymuconolactone decarboxylase: Y590_19180.
  4-Hydroxybenzoate <=> 3,4-Dihydroxybenzoate. 4-Hydroxybenzoate + Oxygen + NADPH + H+ <=> 3,4-Dihydroxybenzoate + NADP+ + H2O (R01298, EC 1.14.13.2). Catalysed by p-hydroxybenzoate 3-monooxygenase: Y590_19150.
  3-Hydroxypimeloyl-CoA => 3-Oxopimeloyl-CoA. 3-Hydroxypimeloyl-CoA + NAD+ <=> 3-Oxopimeloyl-CoA + NADH + H+ (R05305, EC 1.1.1.35). Catalysed by 3-hydroxyacyl-CoA dehydrogenase / enoyl-CoA hydratase / 3-hydroxybutyryl-CoA epimerase: Y590_15830, Y590_22170.
  Crotonoyl-CoA => (S)-3-Hydroxybutanoyl-CoA. (S)-3-Hydroxybutanoyl-CoA <=> Crotonoyl-CoA + H2O (R03026, EC 4.2.1.17). Catalysed by 3-hydroxyacyl-CoA dehydrogenase / enoyl-CoA hydratase / 3-hydroxybutyryl-CoA epimerase: Y590_15830, Y590_22170.
  (S)-3-Hydroxybutanoyl-CoA => Acetoacetyl-CoA. (S)-3-Hydroxybutanoyl-CoA + NADP+ <=> Acetoacetyl-CoA + NADPH + H+ (R01976, EC 1.1.1.157). Catalysed by 3-hydroxybutyryl-CoA dehydrogenase: Y590_07220.
  Acetoacetyl-CoA => Acetyl-CoA. 2 Acetyl-CoA <=> CoA + Acetoacetyl-CoA (R00238, EC 2.3.1.9). Catalysed by acetyl-CoA C-acetyltransferase: Y590_15845, Y590_17035, Y590_22175, Y590_22215.
  3-Sulfocatechol => 2-Hydroxymuconate. 3-Sulfocatechol + Oxygen + H2O <=> 2-Hydroxymuconate + Sulfite (R07795, EC 1.13.11.2). Catalysed by catechol 2,3-dioxygenase: Y590_20230.
